Nucleotide interconversion in Bifidobacterium longum DJO10A
Subsystem of Bifidobacterium longum DJO10A (maitevs/proyecto_redes), a genome-scale metabolic model of Bifidobacterium longum DJO10A. It holds 13 reactions and 3 genes.
The model file names no subsystems; reactions are grouped by the subsystem or pathway that their identifiers have in BiGG, VMH, KEGG or MetaCyc, so a group may be only a fragment of its pathway.

reaction | equation | compartment | EC | gene rule | PMID
2,3-Cyclic UMP 3-nucleotidohydrolase | 2,3-cyclic UMP(1-) + H2O -> 3-UMP(2-) + H+ | cytosol | - | 6666666.58915.peg.56 | -
2,3-Cyclic CMP 3-nucleotidohydrolase | 2,3-Cyclic CMP + H2O -> 3-cmp + H+ | cytosol | - | 6666666.58915.peg.56 | -
2,3-Cyclic AMP 3-nucleotidohydrolase | 2,3-Cyclic AMP + H2O -> 3-AMP(2-) + H+ | cytosol | - | 6666666.58915.peg.56 | -
2,3-Cyclic GMP 3-nucleotidohydrolase | 2,3-Cyclic GMP + H2O -> 3-GMP + H+ | cytosol | - | 6666666.58915.peg.56 | -
ATP:dUMP Phosphotransferase | ATP-energy + DUMP <-> ADP + DUDP | cytosol | - | 6666666.58915.peg.433 | -
Adenylate kinase (dUTP) | AMP + DUTP <-> ADP + DUDP | cytosol | - | 6666666.58915.peg.1789 | -
ATP:AMP Phosphotransferase Ec:2.7.4.11 | ATP-energy + DAMP(2-) <-> ADP + DADP | cytosol | - | 6666666.58915.peg.1789 | -
Adenylate kinase (dATP) | AMP + DATP <-> ADP + DADP | cytosol | - | 6666666.58915.peg.1789 | -
Uridine triphosphate:AMP phosphotransferase | AMP + UTP <-> ADP + UDP | cytosol | - | 6666666.58915.peg.1789 | -
Adenylate kinase (dTTP) | AMP + DTTP <-> ADP + DTDP | cytosol | - | 6666666.58915.peg.1789 | -
Adenylate kinase (CTP) | AMP + CTP <-> ADP + CDP | cytosol | - | 6666666.58915.peg.1789 | -
Adenylate kinase (dCTP) | AMP + DCTP <-> ADP + DCDP | cytosol | - | 6666666.58915.peg.1789 | -
Adenylate kinase (dGTP) | AMP + DGTP <-> ADP + DGDP | cytosol | - | 6666666.58915.peg.1789 | -